Cardiolipin Biosynthesis CL(i-13:0/21:0/22:0/25:0) (PW254845)

Organism: Homo sapiens
Category: Metabolic

Description
Cardiolipin (CL) is an important component of the inner mitochondrial membrane where it constitutes about 20% of the total lipid composition. It is essential for the optimal function of numerous enzymes that are involved in mitochondrial energy metabolism (Wikipedia). Cardiolipin biosynthesis occurs mainly in the mitochondria, but there also exists an alternative synthesis route for CDP-diacylglycerol that takes place in the endoplasmic reticulum. This second route may supplement this pathway. All membrane-localized enzymes are coloured dark green in the image. First, dihydroxyacetone phosphate (or glycerone phosphate) from glycolysis is used by the cytosolic enzyme glycerol-3-phosphate dehydrogenase [NAD(+)] to synthesize sn-glycerol 3-phosphate. Second, the mitochondrial outer membrane enzyme glycerol-3-phosphate acyltransferase esterifies an acyl-group to the sn-1 position of sn-glycerol 3-phosphate to form 1-acyl-sn-glycerol 3-phosphate (lysophosphatidic acid or LPA). Third, the enzyme 1-acyl-sn-glycerol-3-phosphate acyltransferase converts LPA into phosphatidic acid (PA or 1,2-diacyl-sn-glycerol 3-phosphate) by esterifying an acyl-group to the sn-2 position of the glycerol backbone. PA is then transferred to the inner mitochondrial membrane to continue cardiolipin synthesis. Fourth, magnesium-dependent phosphatidate cytidylyltransferase catalyzes the conversion of PA into CDP-diacylglycerol. Fifth, CDP-diacylglycerol--glycerol-3-phosphate 3-phosphatidyltransferase synthesizes phosphatidylglycerophosphate (PGP). Sixth, phosphatidylglycerophosphatase and protein-tyrosine phosphatase dephosphorylates PGP to form phosphatidylglycerol (PG). Last, cardiolipin synthase catalyzes the synthesis of cardiolipin by transferring a phosphatidyl group from a second CDP-diacylglycerol to PG. It requires a divalent metal cation cofactor.

Reactions among these elements
1. Dihydroxyacetone phosphate + NADH => Glycerol 3-phosphate + NAD; catalyst: Glycerol-3-phosphate dehydrogenase [NAD(+)], cytoplasmic (GPD1)
2. Isotridecanoyl-CoA + Glycerol 3-phosphate => Coenzyme A + LysoPA(i-13:0/0:0); catalyst: Glycerol-3-phosphate acyltransferase (GPAM)

Proteins
Glycerol-3-phosphate dehydrogenase [NAD(+)], cytoplasmic (GPD1, P21695); 1-Acyl-sn-glycerol-3-phosphate acyltransferase epsilon (AGPAT5, Q9NUQ2); Phosphatidate cytidylyltransferase 2 (CDS2, O95674); CDP-diacylglycerol--glycerol-3-phosphate 3-phosphatidyltransferase, mitochondrial (PGS1, Q32NB8); Phosphatidylglycerophosphatase and protein-tyrosine phosphatase 1 (PTPMT1, Q8WUK0); Cardiolipin synthase (CRLS1, Q9UJA2); Glycerol-3-phosphate acyltransferase

Genes in the diagram
GPAM

Metabolites
CDP-DG(22:0/25:0); Coenzyme A; Cytidine monophosphate; Cytidine triphosphate; Dihydroxyacetone phosphate; Glycerol 3-phosphate; Heneicosanoyl-CoA; Hydrogen Ion; Isotridecanoyl-CoA; LysoPA(i-13:0/0:0); NAD; NADH; PG(16:0/16:0); Phosphate; Pyrophosphate; Water

References
PMID 16678169, PMID 21173190, PMID 22409430, PMID 18238778, PMID 16460752